B2M06 (sirno/niche_expansion_data): Tyrosine, Tryptophan, and Phenylalanine Metabolism
Organism: an organism or community that the file does not name
20 reactions and 21 genes.
The model file names no subsystems; reactions are grouped by the subsystem or pathway that their identifiers have in BiGG, VMH, KEGG or MetaCyc, so a group may be only a fragment of its pathway.

- D-Erythrose 4-phosphate + H2O + Phosphoenolpyruvate -> 2-Dehydro-3-deoxy-D-arabino-heptonate 7-phosphate + Phosphate in the cytosol. 3-deoxy-D-arabino-heptulosonate 7-phosphate synthetase (EC 2.5.1.54), encoded by SEED_fig_6666666_289159_peg_1676.
- 2-Dehydro-3-deoxy-D-arabino-heptonate 7-phosphate -> 3-Dehydroquinate + Phosphate in the cytosol. 3-dehydroquinate synthase (EC 4.2.3.4), encoded by SEED_fig_6666666_289159_peg_3117.
- 3-Dehydroquinate -> 3-Dehydroshikimate + H2O in the cytosol. 3-dehydroquinate dehydratase, irreversible (EC 4.2.1.10), encoded by SEED_fig_6666666_289159_peg_3442.
- 3-Dehydroshikimate + H+ + NADPH <-> NADP+ + Shikimate in the cytosol. Shikimate dehydrogenase (EC 1.1.1.282), encoded by SEED_fig_6666666_289159_peg_678.
- ATP + Shikimate -> ADP + H+ + Shikimate 5-phosphate in the cytosol. Shikimate kinase (EC 2.7.1.71), encoded by SEED_fig_6666666_289159_peg_174.
- Phosphoenolpyruvate + Shikimate 5-phosphate <-> 5-O-(1-Carboxyvinyl)-3-phosphoshikimate + Phosphate in the cytosol. 3-phosphoshikimate 1-carboxyvinyltransferase (EC 2.5.1.19), encoded by SEED_fig_6666666_289159_peg_1671.
- 5-O-(1-Carboxyvinyl)-3-phosphoshikimate -> Chorismate + Phosphate in the cytosol. Chorismate synthase (EC 4.2.3.5), encoded by SEED_fig_6666666_289159_peg_3309.
- Chorismate + L-Glutamine -> Anthranilate + L-Glutamate + H+ + Pyruvate in the cytosol. Anthranilate synthase (EC 4.1.3.27), encoded by SEED_fig_6666666_289159_peg_1524 or SEED_fig_6666666_289159_peg_1526 or SEED_fig_6666666_289159_peg_522 or (SEED_fig_6666666_289159_peg_1524 and SEED_fig_6666666_289159_peg_1525).
- Anthranilate + 5-Phospho-alpha-D-ribose 1-diphosphate -> Diphosphate + N-(5-Phospho-D-ribosyl)anthranilate in the cytosol. Anthranilate phosphoribosyltransferase (EC 2.4.2.18), encoded by SEED_fig_6666666_289159_peg_1524 or SEED_fig_6666666_289159_peg_1526.
- N-(5-Phospho-D-ribosyl)anthranilate -> 1-(2-Carboxyphenylamino)-1-deoxy-D-ribulose 5-phosphate in the cytosol. Phosphoribosylanthranilate isomerase (irreversible) (EC 5.3.1.24), encoded by SEED_fig_6666666_289159_peg_1528.
- 1-(2-Carboxyphenylamino)-1-deoxy-D-ribulose 5-phosphate + H+ -> C'-(3-Indolyl)-glycerol 3-phosphate + CO2 + H2O in the cytosol. Indole-3-glycerol-phosphate synthase (EC 4.1.1.48), encoded by SEED_fig_6666666_289159_peg_1527 or SEED_fig_6666666_289159_peg_1528.
- C'-(3-Indolyl)-glycerol 3-phosphate + L-Serine -> Glyceraldehyde 3-phosphate + H2O + L-Tryptophan in the cytosol. Tryptophan synthase (indoleglycerol phosphate) (EC 4.2.1.20), encoded by SEED_fig_6666666_289159_peg_1529 or SEED_fig_6666666_289159_peg_1530 or (SEED_fig_6666666_289159_peg_1529 and SEED_fig_6666666_289159_peg_1530).
- C'-(3-Indolyl)-glycerol 3-phosphate -> Glyceraldehyde 3-phosphate + Indole in the cytosol. Tryptophan synthase (indoleglycerol phosphate) (EC 4.2.1.20), encoded by SEED_fig_6666666_289159_peg_1529 or SEED_fig_6666666_289159_peg_1530.
- Indole + L-Serine -> H2O + L-Tryptophan in the cytosol. Tryptophan synthase (indole) (EC 4.2.1.20), encoded by SEED_fig_6666666_289159_peg_1529.
- 2-Oxoglutarate + L-Phenylalanine <-> L-Glutamate + Phenylpyruvate in the cytosol. Phenylalanine transaminase (EC 2.6.1.9), encoded by SEED_fig_6666666_289159_peg_1562 or SEED_fig_6666666_289159_peg_1616 or SEED_fig_6666666_289159_peg_1678 or SEED_fig_6666666_289159_peg_1843.
- 2-Oxoglutarate + L-Tyrosine <-> 3-(4-Hydroxyphenyl)pyruvate + L-Glutamate in the cytosol. Tyrosine transaminase (EC 2.6.1.1, 2.6.1.5, 2.6.1.57), encoded by SEED_fig_6666666_289159_peg_1562 or SEED_fig_6666666_289159_peg_1616 or SEED_fig_6666666_289159_peg_1678 or SEED_fig_6666666_289159_peg_1843.
- CoA + Phenylpyruvate + Ferredoxin (oxidized form 4:2) <-> CO2 + H+ + Phenylacetyl-CoA + Ferredoxin (reduced form 4:2) in the cytosol. Indolepyruvate ferredoxin oxidoreductase (phenylpyvurate), no gene assigned.
- Chorismate -> Prephenate in the cytosol. Chorismate mutase (EC 5.4.99.5), encoded by SEED_fig_6666666_289159_peg_1676 or SEED_fig_6666666_289159_peg_1679.
- NAD+ + Prephenate -> 3-(4-Hydroxyphenyl)pyruvate + CO2 + NADH in the cytosol. Prephenate dehydrogenase (EC 1.3.1.12), encoded by SEED_fig_6666666_289159_peg_1677.
- H+ + Prephenate -> CO2 + H2O + Phenylpyruvate in the cytosol. Prephenate dehydratase (EC 4.2.1.91), encoded by SEED_fig_6666666_289159_peg_1679.